Degradation of aromatic compounds - Plantactinospora sp. KBS50
KEGG pathway plk01220
Organism: Plantactinospora sp. KBS50 (Prokaryotes > Bacteria > Actinomycetota > Plantactinospora)
The steps and any description are KEGG's general ones. This genome's genes are matched to them by orthology.
Class: Pathway map

Xylene degradation, xylene => methylbenzoate (module M00537, partly present)
Step 1: p-Xylene => 4-Methylbenzyl alcohol. Reaction R05288. No gene is listed for this step.
Step 2: 4-Methylbenzyl alcohol => p-Tolualdehyde. 4-Methylbenzyl alcohol + NAD+ <=> p-Tolualdehyde + NADH + H+ (R05282, EC 1.1.1.90). Catalysed by aryl-alcohol dehydrogenase: CIK06_17815.
Step 3: p-Tolualdehyde => Toluate. p-Tolualdehyde + NADP+ + H2O <=> Toluate + NADPH + H+ (R05289, EC 1.2.1.28). Catalysed by benzaldehyde dehydrogenase (NAD): CIK06_13300.
Step 4: New starting compound: o-Xylene => 2-Methylbenzyl alcohol. Reaction R05442. No gene is listed for this step.
Step 5: 2-Methylbenzyl alcohol => 2-Methylbenzaldehyde. 2-Methylbenzyl alcohol + NAD+ <=> 2-Methylbenzaldehyde + NADH + H+ (R05348, EC 1.1.1.90). Catalysed by aryl-alcohol dehydrogenase: CIK06_17815.
Step 6: 2-Methylbenzaldehyde => o-Toluate. 2-Methylbenzaldehyde + NADP+ + H2O <=> o-Toluate + NADPH + H+ (R05663, EC 1.2.1.28). Catalysed by benzaldehyde dehydrogenase (NAD): CIK06_13300.
Step 7: New starting compound: m-Xylene => 3-Methylbenzyl alcohol. Reaction R05443. No gene is listed for this step.
Step 8: 3-Methylbenzyl alcohol => 3-Methylbenzaldehyde. 3-Methylbenzyl alcohol + NAD+ <=> 3-Methylbenzaldehyde + NADH + H+ (R05347, EC 1.1.1.90). Catalysed by aryl-alcohol dehydrogenase: CIK06_17815.
Step 9: 3-Methylbenzaldehyde => m-Methylbenzoate. 3-Methylbenzaldehyde + NADP+ + H2O <=> m-Methylbenzoate + NADPH + H+ (R05664, EC 1.2.1.28). Catalysed by benzaldehyde dehydrogenase (NAD): CIK06_13300.

Trans-cinnamate degradation, trans-cinnamate => acetyl-CoA (module M00545, partly present)
Step 1: trans-Cinnamate => cis-3-(3-Carboxyethenyl)-3,5-cyclohexadiene-1,2-diol. trans-Cinnamate + Oxygen + NADH + H+ <=> cis-3-(3-Carboxyethenyl)-3,5-cyclohexadiene-1,2-diol + NAD+ (R06783, EC 1.14.12.19). Catalysed by 3-phenylpropionate/trans-cinnamate dioxygenase ferredoxin component: CIK06_19655.
Step 2: cis-3-(3-Carboxyethenyl)-3,5-cyclohexadiene-1,2-diol => trans-2,3-Dihydroxycinnamate. Reaction R06785. No gene is listed for this step.
Step 3: From the substrate of step 1: trans-Cinnamate => trans-3-Hydroxycinnamate. Reaction R06781. No gene is listed for this step.
Step 4: trans-3-Hydroxycinnamate => trans-2,3-Dihydroxycinnamate. trans-3-Hydroxycinnamate + Oxygen + NADH + H+ <=> trans-2,3-Dihydroxycinnamate + H2O + NAD+ (R06787, EC 1.14.13.127). Catalysed by 3-(3-hydroxy-phenyl)propionate hydroxylase: CIK06_25325.
Step 5: trans-2,3-Dihydroxycinnamate => 2-Hydroxy-6-ketononatrienedioate. Reaction R06788. No gene is listed for this step.
Step 6: 2-Hydroxy-6-ketononatrienedioate => 2-Hydroxy-2,4-pentadienoate. Reaction R06789. No gene is listed for this step.
Step 7: 2-Hydroxy-2,4-pentadienoate => 4-Hydroxy-2-oxopentanoate. 2-Hydroxy-2,4-pentadienoate + H2O <=> 4-Hydroxy-2-oxopentanoate (R02601, EC 4.2.1.80). Catalysed by 2-keto-4-pentenoate hydratase: CIK06_22415.
Step 8: 4-Hydroxy-2-oxopentanoate => Acetaldehyde. Acetaldehyde + Pyruvate <=> 4-Hydroxy-2-oxopentanoate (R00750, EC 4.1.3.39). Catalysed by 4-hydroxy 2-oxovalerate aldolase: dmpG (CIK06_08080), dmpG (CIK06_17415).
Step 9: Acetaldehyde => Acetyl-CoA. Acetaldehyde + CoA + NAD+ <=> Acetyl-CoA + NADH + H+ (R00228, EC 1.2.1.10). Catalysed by acetaldehyde dehydrogenase: CIK06_08085, CIK06_17420, CIK06_22410.

Toluene degradation, toluene => benzoate (module M00538, partly present)
Step 1: Toluene => Benzyl alcohol. Reaction R02550. No gene is listed for this step.
Step 2: Benzyl alcohol => Benzaldehyde. Benzyl alcohol + NAD+ <=> Benzaldehyde + NADH + H+ (R01763, EC 1.1.1.90). Catalysed by aryl-alcohol dehydrogenase: CIK06_17815.
Step 3: Benzaldehyde => Benzoate. Benzaldehyde + NAD+ + H2O <=> Benzoate + NADH + H+ (R01419, EC 1.2.1.28). Catalysed by benzaldehyde dehydrogenase (NAD): CIK06_13300.

Further reactions
* 2-Hydroxymuconate semialdehyde => 2-Hydroxymuconate. 2-Hydroxymuconate semialdehyde + NAD+ + H2O <=> 2-Hydroxymuconate + NADH + H+ (R02762, EC 1.2.1.85). Catalysed by aminomuconate-semialdehyde/2-hydroxymuconate-6-semialdehyde dehydrogenase: CIK06_22420.
* 2-Hydroxy-5-methyl-cis,cis-muconic semialdehyde => 2-Hydroxy-5-methyl-cis,cis-muconate. 2-Hydroxy-5-methyl-cis,cis-muconic semialdehyde + NAD+ + H2O <=> 2-Hydroxy-5-methyl-cis,cis-muconate + NADH + H+ (R05353, EC 1.2.1.85). Catalysed by aminomuconate-semialdehyde/2-hydroxymuconate-6-semialdehyde dehydrogenase: CIK06_22420.
* 2-Oxo-2,3-dihydrofuran-5-acetate => 3-Oxoadipate. 2-Oxo-2,3-dihydrofuran-5-acetate + H2O <=> 3-Oxoadipate (R02991, EC 3.1.1.24). Catalysed by 3-oxoadipate enol-lactonase: pcaD (CIK06_13350), CIK06_26315.
* 3,4-Dihydroxybenzoate => 3-Carboxy-cis,cis-muconate. 3,4-Dihydroxybenzoate + Oxygen <=> 3-Carboxy-cis,cis-muconate (R01631, EC 1.13.11.3). Catalysed by protocatechuate 3,4-dioxygenase, beta subunit: pcaH (CIK06_13340).
* 2-Carboxy-2,5-dihydro-5-oxofuran-2-acetate => 2-Oxo-2,3-dihydrofuran-5-acetate. 2-Carboxy-2,5-dihydro-5-oxofuran-2-acetate <=> 2-Oxo-2,3-dihydrofuran-5-acetate + CO2 (R03470, EC 4.1.1.44). Catalysed by 4-carboxymuconolactone decarboxylase: pcaC (CIK06_13355).
* 4-Hydroxybenzoate => 3,4-Dihydroxybenzoate. 4-Hydroxybenzoate + Oxygen + NADPH + H+ <=> 3,4-Dihydroxybenzoate + NADP+ + H2O (R01298, EC 1.14.13.2). Catalysed by p-hydroxybenzoate 3-monooxygenase: CIK06_13290.
* 3-Hydroxybenzaldehyde => 3-Hydroxybenzoate. 3-Hydroxybenzaldehyde + NAD+ + H2O <=> 3-Hydroxybenzoate + NADH + H+ (R07667, EC 1.2.1.28). Catalysed by benzaldehyde dehydrogenase (NAD): CIK06_13300.
* Phenol => 4-Hydroxybenzoate. 4-Hydroxybenzoate <=> Phenol + CO2 (R01238, EC 4.1.1.61). Catalysed by flavin prenyltransferase: CIK06_01840.
* 3-(3-Hydroxyphenyl)propanoic acid => 3-(2,3-Dihydroxyphenyl)propanoate. 3-(3-Hydroxyphenyl)propanoic acid + Oxygen + NADH + H+ <=> 3-(2,3-Dihydroxyphenyl)propanoate + H2O + NAD+ (R06786, EC 1.14.13.127). Catalysed by 3-(3-hydroxy-phenyl)propionate hydroxylase: CIK06_25325.
* Phenylpropanoate => cis-3-(Carboxy-ethyl)-3,5-cyclo-hexadiene-1,2-diol. Phenylpropanoate + Oxygen + NADH + H+ <=> cis-3-(Carboxy-ethyl)-3,5-cyclo-hexadiene-1,2-diol + NAD+ (R06782, EC 1.14.12.19). Catalysed by 3-phenylpropionate/trans-cinnamate dioxygenase ferredoxin component: CIK06_19655.
* 1-Hydroxymethylnaphthalene => 1-Naphthaldehyde. 1-Hydroxymethylnaphthalene + NAD+ <=> 1-Naphthaldehyde + NADH + H+ (R06917, EC 1.1.1.1). Catalysed by alcohol dehydrogenase, propanol-preferring: CIK06_09590.
* (2-Naphthyl)methanol => 2-Naphthaldehyde. (2-Naphthyl)methanol + NAD+ <=> 2-Naphthaldehyde + NADH + H+ (R06927, EC 1.1.1.1). Catalysed by alcohol dehydrogenase, propanol-preferring: CIK06_09590.
